A KEGG organism pathway
Organism: Flammeovirga yaeyamensis (Prokaryotes > Bacteria > Bacteroidota > Flammeovirga)
Projected from a reference pathway through KEGG orthologs, so not all of it need apply to this organism.

Reaction sequence 1
Step 1: Nitrate => Nitrite. Nitrite + Acceptor + H2O <=> Nitrate + Reduced acceptor (R00798, EC 1.7.99.-). Catalysed by nitrate reductase (cytochrome): KMW28_07485. Alternatively: 2 Ferrocytochrome + Nitrate <=> 2 Ferricytochrome + Nitrite + H2O (R03071, EC 1.9.6.1). Catalysed by nitrate reductase (cytochrome): KMW28_07485.
Step 2: Nitrite => Ammonia. Ammonia + 3 NAD+ + 2 H2O <=> Nitrite + 3 NADH + 3 H+ (R00787, EC 1.7.1.15). Catalysed by nitrite reductase (NADH) large subunit: nirB (KMW28_07605); nitrite reductase (NADH) small subunit: nirD (KMW28_07600). Alternatively: Ammonia + 2 H2O + 6 Ferricytochrome c <=> Nitrite + 6 Ferrocytochrome c + 6 H+ (R05712, EC 1.7.2.2). Catalysed by nitrite reductase (cytochrome c-552): nrfA (KMW28_21190); cytochrome c nitrite reductase small subunit: nrfH (KMW28_21185).

Further reactions
* Nitrate => Nitrite. Nitrite + H2O + 2 Oxidized ferredoxin <=> Nitrate + 2 Reduced ferredoxin (R00791, EC 1.7.7.2). Catalysed by ferredoxin-nitrate reductase: KMW28_07565.

Name of this pathway: Nitrogen cycle - Flammeovirga yaeyamensis
KEGG pathway fya01310
Class: Pathway map

This map is essentially the same as map00910 Nitrogen metabolism, but an emphasis here is how chemical compounds are transformed as a biogeochemical cycle and how different microorganisms are involved in specific transformation processes represented by KEGG module M numbers. They include: nitrogen fixation of converting atmospheric nitrogen to ammonia by diazotrophs, such as Rhizobium and Klebsiella, nitrification or oxidation of ammonia to nitrite and nitrate by denitrifying bacteria, such as Nitrosospira, denitrification or reduction of nitrate ultimately to molecular nitrogen by denitrifying bacteria, such as Pseudomonas, dissimilatory nitrate reduction from nitrate to ammonia by many bacteria including Enterobacteria, and annamox or anaerobic ammonium oxidation for conversion of nitrite and ammonium ion directly to molecular nitrogen by certain Planctomycetota. In the nitrogen cycle, eukaryotes are involved only in the energy-consuming assimilatory nitrate reduction. More details of organism groups responsible for each transformation step can be viewed from Taxonomy mapping.
